Transport, extracellular in Eggerthella lenta DSM 2243
Subsystem of AGORA2 Eggerthella lenta DSM 2243, a genome-scale metabolic model of Eggerthella lenta DSM 2243, version 2.01. It holds 108 reactions and 57 genes.

1. 2-Demethylmenaquinone 8 uptake via ABC transporter
   2-Demethylmenaquinone 8 [extracellular space] + ATP [cytosol] + H2O [cytosol] -> 2-Demethylmenaquinone 8 [cytosol] + ADP [cytosol] + H+ [cytosol] + phosphate [cytosol]

2. 2-Oxobutanoate transport via proton symport, reversible
   2-Oxobutanoate [extracellular space] + H+ [extracellular space] <-> 2-Oxobutanoate [cytosol] + H+ [cytosol]

3. acetate transporter
   Acetate [extracellular space] <-> Acetate [cytosol]

4. Allodeoxycholate exporter
   Allodeoxycholic acid [cytosol] + H+ [cytosol] <-> Allodeoxycholic acid [extracellular space] + H+ [extracellular space]
   Genes: 479437.5.1043.peg

5. Adenosine Transport Cnt3
   Adenosine [extracellular space] + H+ [extracellular space] <-> Adenosine [cytosol] + H+ [cytosol]

6. Adenosylcobalamin transport via ABC system
   Adenosylcobalamin [extracellular space] + ATP [cytosol] + H2O [cytosol] -> Adenosylcobalamin [cytosol] + ADP [cytosol] + H+ [cytosol] + phosphate [cytosol]
   Genes: 479437.5.1054_59.peg or 479437.5.1056_58.peg

7. L-alanyl-L-aspartate transport via ABC system
   L-alanyl-L-aspartate [extracellular space] + ATP [cytosol] + H2O [cytosol] -> ADP [cytosol] + L-alanyl-L-aspartate [cytosol] + H+ [cytosol] + phosphate [cytosol]
   Genes: g.1738.peg.1236 or g.1738.peg.1009 or g.1738.peg.1895

8. L-alanyl-L-glutamine transport via ABC system
   L-alanyl-L-glutamine [extracellular space] + ATP [cytosol] + H2O [cytosol] -> ADP [cytosol] + L-alanyl-L-glutamine [cytosol] + H+ [cytosol] + phosphate [cytosol]
   Genes: g.1738.peg.1236 or g.1738.peg.1009 or g.1738.peg.1895

9. L-alanyl-L-glutamate transport via ABC system
   L-alanyl-L-glutamate [extracellular space] + ATP [cytosol] + H2O [cytosol] -> ADP [cytosol] + L-alanyl-L-glutamate [cytosol] + H+ [cytosol] + phosphate [cytosol]
   Genes: g.1738.peg.1236 or g.1738.peg.1009 or g.1738.peg.1895

10. L-alanylglycine transport via ABC system
   L-alanylglycine [extracellular space] + ATP [cytosol] + H2O [cytosol] -> ADP [cytosol] + L-alanylglycine [cytosol] + H+ [cytosol] + phosphate [cytosol]
   Genes: g.1738.peg.1236 or g.1738.peg.1009 or g.1738.peg.1895

11. L-alanyl-L-histidine transport via ABC system
   L-alanyl-L-histidine [extracellular space] + ATP [cytosol] + H2O [cytosol] -> ADP [cytosol] + L-alanyl-L-histidine [cytosol] + H+ [cytosol] + phosphate [cytosol]
   Genes: g.1738.peg.1236 or g.1738.peg.1009 or g.1738.peg.1895

12. L-alanyl-L-leucine transport via ABC system
   L-alanyl-L-leucine [extracellular space] + ATP [cytosol] + H2O [cytosol] -> ADP [cytosol] + L-alanyl-L-leucine [cytosol] + H+ [cytosol] + phosphate [cytosol]
   Genes: g.1738.peg.1236 or g.1738.peg.1009 or g.1738.peg.1895

13. L-alanyl-L-threonine transport via ABC system
   L-alanyl-L-threonine [extracellular space] + ATP [cytosol] + H2O [cytosol] -> ADP [cytosol] + L-alanyl-L-threonine [cytosol] + H+ [cytosol] + phosphate [cytosol]
   Genes: g.1738.peg.1236 or g.1738.peg.1009 or g.1738.peg.1895

14. Allolithocholate exporter
   Allolithocholic acid [cytosol] + H+ [cytosol] <-> Allolithocholic acid [extracellular space] + H+ [extracellular space]
   Genes: 479437.5.1043.peg

15. Allatoin transport in via proton symport
   Allantoin [extracellular space] + H+ [extracellular space] <-> Allantoin [cytosol] + H+ [cytosol]
   Genes: g.1738.peg.1141 or g.1738.peg.693

16. L arginine transport in via proton symport
   L-arginine [extracellular space] + H+ [extracellular space] -> L-arginine [cytosol] + H+ [cytosol]

17. Y+Lat2 Utilized Transport
   L-arginine [extracellular space] + Ornithine [cytosol] <-> L-arginine [cytosol] + Ornithine [extracellular space]
   Genes: 479437.5.1016.peg or 479437.5.1620.peg or 479437.5.165.peg or 479437.5.2012.peg or 479437.5.2563.peg or 479437.5.2776.peg or 479437.5.2985.peg or 479437.5.3053.peg

18. arsenite transport via diffusion
   arsenite [extracellular space] <-> arsenite [cytosol]
   Genes: g.1738.peg.258

19. Arsenate transport via permease
   arsenate [extracellular space] <-> arsenate [cytosol]
   Genes: g.1738.peg.258

20. Bile acid transport, cholate
   Cholate [extracellular space] + H+ [extracellular space] <-> Cholate [cytosol] + H+ [cytosol]
   Genes: 479437.5.370.peg or 479437.5.375.peg

21. Bile acid transport, chenodeoxycholate
   chenodeoxycholate [extracellular space] + H+ [extracellular space] <-> chenodeoxycholate [cytosol] + H+ [cytosol]
   Genes: 479437.5.370.peg or 479437.5.375.peg

22. Bile acid transport, ursodeoxycholate
   Ursodiol [extracellular space] + H+ [extracellular space] <-> Ursodiol [cytosol] + H+ [cytosol]
   Genes: 479437.5.370.peg or 479437.5.375.peg

23. Bile acid transport, 7-Dehydrocholate
   3alpha,12alpha-Dihydroxy-7-oxo-5beta-cholanate [extracellular space] + H+ [extracellular space] <-> 3alpha,12alpha-Dihydroxy-7-oxo-5beta-cholanate [cytosol] + H+ [cytosol]
   Genes: 479437.5.370.peg or 479437.5.375.peg

24. cadmium transport out via ABC system, EC 3.6.3.3, 3.6.3.46
   ATP [cytosol] + Cadmium [cytosol] + H2O [cytosol] -> ADP [cytosol] + Cadmium [extracellular space] + H+ [cytosol] + phosphate [cytosol]
   Genes: g.1738.peg.1290 or g.1738.peg.1682

25. L-cysteinylglycine transport via ABC system
   ATP [cytosol] + L-cysteinylglycine [extracellular space] + H2O [cytosol] -> ADP [cytosol] + L-cysteinylglycine [cytosol] + H+ [cytosol] + phosphate [cytosol]
   Genes: g.1738.peg.1236 or g.1738.peg.1009 or g.1738.peg.1895

26. citrate-ca2[c]:H+ symporter
   calcium(2+) [extracellular space] + Citrate [extracellular space] + H+ [extracellular space] <-> calcium(2+) [cytosol] + Citrate [cytosol] + H+ [cytosol]

27. CO2 Transporter via Diffusion
   CO2 [extracellular space] <-> CO2 [cytosol]

28. cobalt transport in/out via permease (no H+)
   Co2+ [cytosol] <-> Co2+ [extracellular space]
   Genes: g.1738.peg.3064

29. cytosine transport in via proton symport
   cytosine [extracellular space] + H+ [extracellular space] -> cytosine [cytosol] + H+ [cytosol]
   Genes: g.1738.peg.1141 or g.1738.peg.693

30. Crotonobetaine transport
   crotonobetaine [cytosol] -> crotonobetaine [extracellular space]

31. Deoxycholate exporter
   deoxycholic acid [cytosol] + H+ [cytosol] <-> deoxycholic acid [extracellular space] + H+ [extracellular space]
   Genes: 479437.5.1043.peg

32. Digitoxin transport in via proton symport reversible
   Digitoxin [extracellular space] + H+ [extracellular space] <-> Digitoxin [cytosol] + H+ [cytosol]

33. Digoxin transport in via proton symport reversible
   Digoxin [extracellular space] + H+ [extracellular space] <-> Digoxin [cytosol] + H+ [cytosol]

34. 20,22-Dihydrodigitoxin transport in via proton symport reversible
   20,22-Dihydrodigitoxin [extracellular space] + H+ [extracellular space] <-> 20,22-Dihydrodigitoxin [cytosol] + H+ [cytosol]

35. Dihydrodigoxin transport in via proton symport reversible
   Dihydrodigoxin [extracellular space] + H+ [extracellular space] <-> Dihydrodigoxin [cytosol] + H+ [cytosol]

36. Dopa Transport by Ent4
   Dopamine [extracellular space] + H+ [extracellular space] <-> Dopamine [cytosol] + H+ [cytosol]

37. iron (II) transport via ABC system
   ATP [cytosol] + Fe2+ [extracellular space] + H2O [cytosol] -> ADP [cytosol] + Fe2+ [cytosol] + H+ [cytosol] + phosphate [cytosol]
   Genes: g.1738.peg.761 or g.1738.peg.1073 or g.1738.peg.211

38. iron (III) transport via ABC system, EC 3.6.3.30
   ATP [cytosol] + Fe3+ [extracellular space] + H2O [cytosol] -> ADP [cytosol] + Fe3+ [cytosol] + H+ [cytosol] + phosphate [cytosol]

39. Folate Transport via Proton Symport
   Folate [extracellular space] + H+ [extracellular space] <-> Folate [cytosol] + H+ [cytosol]

40. formate transport in via proton symport
   Formate [extracellular space] + H+ [extracellular space] <-> Formate [cytosol] + H+ [cytosol]
   Genes: g.1738.peg.2481

41. fumarate irreversible transport via symport
   Fumarate [extracellular space] + H+ [extracellular space] -> Fumarate [cytosol] + H+ [cytosol]

42. gamma-butyrobetaine transport
   gamma-butyrobetaine [cytosol] -> gamma-butyrobetaine [extracellular space]

43. Glycyl-L-asparagine transport via ABC system
   ATP [cytosol] + Glycyl-L-asparagine [extracellular space] + H2O [cytosol] -> ADP [cytosol] + Glycyl-L-asparagine [cytosol] + H+ [cytosol] + phosphate [cytosol]
   Genes: g.1738.peg.1236 or g.1738.peg.1009 or g.1738.peg.1895

44. Glycyl-L-aspartate transport via ABC system
   ATP [cytosol] + Glycyl-L-aspartate [extracellular space] + H2O [cytosol] -> ADP [cytosol] + Glycyl-L-aspartate [cytosol] + H+ [cytosol] + phosphate [cytosol]
   Genes: g.1738.peg.1236 or g.1738.peg.1009 or g.1738.peg.1895

45. sn-Glycerol 3-phosphate transport via ABC system, EC 3.6.3.20
   ATP [cytosol] + Glycerol 3-phosphate [extracellular space] + H2O [cytosol] -> ADP [cytosol] + Glycerol 3-phosphate [cytosol] + H+ [cytosol] + phosphate [cytosol]
   Genes: g.1738.peg.1929

46. Gly-Cys ABC transporter
   ATP [cytosol] + Gly-Cys [extracellular space] + H2O [cytosol] -> ADP [cytosol] + Gly-Cys [cytosol] + H+ [cytosol] + phosphate [cytosol]
   Genes: g.1738.peg.1236 or g.1738.peg.1009 or g.1738.peg.1895

47. Glycyl-L-glutamine transport via ABC system
   ATP [cytosol] + Glycyl-L-glutamine [extracellular space] + H2O [cytosol] -> ADP [cytosol] + Glycyl-L-glutamine [cytosol] + H+ [cytosol] + phosphate [cytosol]
   Genes: g.1738.peg.1236 or g.1738.peg.1009 or g.1738.peg.1895

48. Glycyl-L-glutamate transport via ABC system
   ATP [cytosol] + Glycyl-L-glutamate [extracellular space] + H2O [cytosol] -> ADP [cytosol] + Glycyl-L-glutamate [cytosol] + H+ [cytosol] + phosphate [cytosol]
   Genes: g.1738.peg.1236 or g.1738.peg.1009 or g.1738.peg.1895

49. Transport of Glycylleucine by the Apical Pept1 Amino Acid Transporters
   Glycylleucine [extracellular space] + H+ [extracellular space] -> Glycylleucine [cytosol] + H+ [cytosol]
   Genes: g.1738.peg.1236 or g.1738.peg.1009 or g.1738.peg.1895

50. Glycyl-L-methionine transport via ABC system
   ATP [cytosol] + Glycyl-L-methionine [extracellular space] + H2O [cytosol] -> ADP [cytosol] + Glycyl-L-methionine [cytosol] + H+ [cytosol] + phosphate [cytosol]
   Genes: g.1738.peg.1236 or g.1738.peg.1009 or g.1738.peg.1895

51. Glycyl-L-phenylalanine transport via ABC system
   ATP [cytosol] + Glycylphenylalanine [extracellular space] + H2O [cytosol] -> ADP [cytosol] + Glycylphenylalanine [cytosol] + H+ [cytosol] + phosphate [cytosol]
   Genes: g.1738.peg.1236 or g.1738.peg.1009 or g.1738.peg.1895

52. Glycyl-L-proline transport via ABC system
   ATP [cytosol] + Glycylproline [extracellular space] + H2O [cytosol] -> ADP [cytosol] + Glycylproline [cytosol] + H+ [cytosol] + phosphate [cytosol]
   Genes: g.1738.peg.1236 or g.1738.peg.1009 or g.1738.peg.1895

53. Glycyl-L-tyrosine transport via ABC system
   ATP [cytosol] + Glycyl-L-tyrosine [extracellular space] + H2O [cytosol] -> ADP [cytosol] + Glycyl-L-tyrosine [cytosol] + H+ [cytosol] + phosphate [cytosol]
   Genes: g.1738.peg.1236 or g.1738.peg.1009 or g.1738.peg.1895

54. H2O Transport via Diffusion
   H2O [extracellular space] <-> H2O [cytosol]

55. hydrogen transport
   Hydrogen [cytosol] <-> Hydrogen [extracellular space]

56. Heme transport via ABC system, EC 3.6.3.41
   ATP [cytosol] + H2O [cytosol] + Protoheme [extracellular space] -> ADP [cytosol] + H+ [cytosol] + Protoheme [cytosol] + phosphate [cytosol]

57. Mercury (Hg+2) ABC transporter
   ATP [cytosol] + H2O [cytosol] + Hg2+ [cytosol] -> ADP [cytosol] + H+ [cytosol] + Hg2+ [extracellular space] + phosphate [cytosol]
   Genes: g.1738.peg.1290 or g.1738.peg.1682

58. Hypoxanthine Transport
   Hypoxanthine [extracellular space] <-> Hypoxanthine [cytosol]
   Genes: g.1738.peg.2223

59. Lanosterol transport
   lanosterol [extracellular space] <-> lanosterol [cytosol]

60. Lithocholate exporter
   lithocholate [cytosol] + H+ [cytosol] <-> lithocholate [extracellular space] + H+ [extracellular space]
   Genes: 479437.5.1043.peg

61. L-Lactate Reversible Transport via Proton Symport
   H+ [extracellular space] + L-lactate [extracellular space] <-> H+ [cytosol] + L-lactate [cytosol]

62. L-methionyl-L-alanine transport via ABC system
   ATP [cytosol] + H2O [cytosol] + L-methionyl-L-alanine [extracellular space] -> ADP [cytosol] + H+ [cytosol] + L-methionyl-L-alanine [cytosol] + phosphate [cytosol]
   Genes: g.1738.peg.1236 or g.1738.peg.1009 or g.1738.peg.1895

63. D-methionine transport via ABC system
   ATP [cytosol] + H2O [cytosol] + D-Methionine [extracellular space] -> ADP [cytosol] + H+ [cytosol] + D-Methionine [cytosol] + phosphate [cytosol]
   Genes: (g.1738.peg.49 or g.1738.peg.2186) and (g.1738.peg.369 or g.1738.peg.2648) and unknown gene

64. L-methionine S-oxide transport via ABC system
   ATP [cytosol] + H2O [cytosol] + L-Methionine Sulfoxide [extracellular space] -> ADP [cytosol] + H+ [cytosol] + L-Methionine Sulfoxide [cytosol] + phosphate [cytosol]
   Genes: (g.1738.peg.49 or g.1738.peg.2186) and (g.1738.peg.369 or g.1738.peg.2648) and unknown gene

65. L-methionine R-oxide transport via ABC system
   ATP [cytosol] + H2O [cytosol] + L-methionine-R-sulfoxide [extracellular space] -> ADP [cytosol] + H+ [cytosol] + L-methionine-R-sulfoxide [cytosol] + phosphate [cytosol]
   Genes: (g.1738.peg.49 or g.1738.peg.2186) and (g.1738.peg.369 or g.1738.peg.2648) and unknown gene

66. L-methionine transport via ABC system
   ATP [cytosol] + H2O [cytosol] + L-methionine [extracellular space] -> ADP [cytosol] + H+ [cytosol] + L-methionine [cytosol] + phosphate [cytosol]
   Genes: (g.1738.peg.49 or g.1738.peg.2186) and (g.1738.peg.369 or g.1738.peg.2648) and unknown gene

67. Menaquinone Secretion/ Uptake (Menaquinone 8)
   Menaquinone 8 [cytosol] <-> Menaquinone 8 [extracellular space]

68. manganese transport in via proton symport
   H+ [extracellular space] + Mn2+ [extracellular space] -> H+ [cytosol] + Mn2+ [cytosol]
   Genes: g.1738.peg.587

69. Menaquinone 7 secretion
   Menaquinone 7 [cytosol] -> Menaquinone 7 [extracellular space]

70. m-tyramine transport in via proton symport reversible
   H+ [extracellular space] + m-Tyramine [extracellular space] <-> H+ [cytosol] + m-Tyramine [cytosol]

71. Nicotinic acid transport by proton symport reversible
   H+ [cytosol] + Nicotinate [cytosol] <-> H+ [extracellular space] + Nicotinate [extracellular space]

72. Sodium Proton Antiporter (H:Na Is 1:1)
   H+ [extracellular space] + Sodium [cytosol] <-> H+ [cytosol] + Sodium [extracellular space]
   Genes: (unknown gene and (g.1738.peg.2723 or g.1738.peg.3045)) or g.1738.peg.87 or (g.1738.peg.2723 or g.1738.peg.3045)

73. Transport of Ammonium ion, EC 3.2.1.18
   Ammonium [extracellular space] <-> Ammonium [cytosol]

74. nitrite transport in via proton symport, irreversible
   H+ [extracellular space] + Nitrite [extracellular space] -> H+ [cytosol] + Nitrite [cytosol]
   Genes: g.1738.peg.2098

75. nitrate transport in via proton symport
   H+ [extracellular space] + Nitrate [extracellular space] -> H+ [cytosol] + Nitrate [cytosol]
   Genes: g.1738.peg.2098

76. O2 Transport (Diffusion)
   O2 [extracellular space] <-> O2 [cytosol]

77. Lead (Pb+2) ABC transporter
   ATP [cytosol] + H2O [cytosol] + Lead [cytosol] -> ADP [cytosol] + H+ [cytosol] + Lead [extracellular space] + phosphate [cytosol]
   Genes: g.1738.peg.1290 or g.1738.peg.1682

78. p-cresol transport via proton symport
   H+ [extracellular space] + p-Cresol [extracellular space] <-> H+ [cytosol] + p-Cresol [cytosol]

79. phosphate transport via ABC system, EC 3.6.3.27
   ATP [cytosol] + H2O [cytosol] + phosphate [extracellular space] -> ADP [cytosol] + H+ [cytosol] + 2 phosphate [cytosol]
   Genes: g.1738.peg.2037 and g.1738.peg.2285 and g.1738.peg.2426 and g.1738.peg.2574

80. Transport of Orthophosphate, EC 3.2.1.18
   H+ [extracellular space] + phosphate [extracellular space] <-> H+ [cytosol] + phosphate [cytosol]
   Genes: g.1738.peg.2455 or g.1738.peg.2879

81. Pantothenate sodium symporter
   Sodium [extracellular space] + (R)-Pantothenate [extracellular space] -> Sodium [cytosol] + (R)-Pantothenate [cytosol]
   Genes: 479437.5.1969_1.peg or 479437.5.2202.peg

82. Diphosphate export via proton symport
   H+ [cytosol] + Diphosphate [cytosol] -> H+ [extracellular space] + Diphosphate [extracellular space]
   Genes: g.1738.peg.2455 or g.1738.peg.2879

83. putrescine transport in via proton symport
   H+ [extracellular space] + Putrescine [extracellular space] -> H+ [cytosol] + Putrescine [cytosol]

84. Ubiquinone-8 uptake via ABC transporter
   ATP [cytosol] + H2O [cytosol] + Ubiquinone-8 [extracellular space] -> ADP [cytosol] + H+ [cytosol] + phosphate [cytosol] + Ubiquinone-8 [cytosol]

85. riboflavin transport in via proton symport reversible
   H+ [extracellular space] + Riboflavin [extracellular space] <-> H+ [cytosol] + Riboflavin [cytosol]
   Genes: g.1738.peg.1583 or g.1738.peg.3097

86. Siroheme transport via ABC system
   ATP [cytosol] + H2O [cytosol] + Siroheme [extracellular space] -> ADP [cytosol] + H+ [cytosol] + phosphate [cytosol] + Siroheme [cytosol]

87. sulfate transport in via proton symport
   H+ [extracellular space] + sulfate [extracellular space] <-> H+ [cytosol] + sulfate [cytosol]
   Genes: g.1738.peg.1685

88. spermidine transport via ABC system, EC 3.6.3.31
   ATP [cytosol] + H2O [cytosol] + Spermidine [extracellular space] -> ADP [cytosol] + H+ [cytosol] + phosphate [cytosol] + Spermidine [cytosol]

89. succinate transport via proton symport
   H+ [extracellular space] + Succinate [extracellular space] <-> H+ [cytosol] + Succinate [cytosol]

90. Thiamine Transport in via Proton Antiport
   H+ [cytosol] + Thiamin [extracellular space] <-> H+ [extracellular space] + Thiamin [cytosol]
   Genes: g.1738.peg.1141 or g.1738.peg.693

91. L-tryptophan reversible transport via proton symport
   H+ [extracellular space] + L-tryptophan [extracellular space] <-> H+ [cytosol] + L-tryptophan [cytosol]

92. uracil transport in via proton symport
   H+ [extracellular space] + uracil [extracellular space] -> H+ [cytosol] + uracil [cytosol]
   Genes: g.1738.peg.1520 or (g.1738.peg.1141 or g.1738.peg.693)

93. xanthine transport in via proton symport
   H+ [extracellular space] + Xanthine [extracellular space] <-> H+ [cytosol] + Xanthine [cytosol]
   Genes: 479437.5.3050.peg

94. zinc transport via ABC system, EC 3.6.3.5
   ATP [cytosol] + H2O [cytosol] + Zinc [extracellular space] -> ADP [cytosol] + H+ [cytosol] + phosphate [cytosol] + Zinc [cytosol]

95. Major Facilitator(MFS) TCDB:2.A.1.14.6
   Chloride [extracellular space] <-> Chloride [cytosol]
   Genes: g.1738.peg.2904

96. 7-Aminoclonazepam transport, reversible, hypothetical reaction
   7-Aminoclonazepam [extracellular space] <-> 7-Aminoclonazepam [cytosol]

97. 7-Amino Nitrozepam transport, reversible, hypothetical reaction
   7-Amino Nitrozepam [extracellular space] <-> 7-Amino Nitrozepam [cytosol]

98. Chloramphenicol transport, reversible, hypothetical reaction
   Chloramphenicol [extracellular space] <-> Chloramphenicol [cytosol]

99. Clonazepam transport, reversible, hypothetical reaction
   Clonazepam [extracellular space] <-> Clonazepam [cytosol]

100. Nitrosochloramphenicol transport, reversible, hypothetical reaction
   Nitrosochloramphenicol [extracellular space] <-> Nitrosochloramphenicol [cytosol]

101. Nitrazepam transport, reversible, hypothetical reaction
   Nitrazepam, Benzalin, Neozepam [extracellular space] <-> Nitrazepam, Benzalin, Neozepam [cytosol]

102. Copper transport via ABC system, EC 3.6.3.4
   ATP [cytosol] + Cu2+ [extracellular space] + H2O [cytosol] -> ADP [cytosol] + Cu2+ [cytosol] + H+ [cytosol] + phosphate [cytosol]
   Genes: g.1738.peg.1290 or g.1738.peg.1682

103. Copper export via ATPase, EC 3.6.3, 3.6.3.4
   ATP [cytosol] + Cu2+ [cytosol] + H2O [cytosol] -> ADP [cytosol] + Cu2+ [extracellular space] + H+ [cytosol] + phosphate [cytosol]
   Genes: g.1738.peg.1290 or g.1738.peg.1682

104. H+/K+ Gastric/Non-Gastric P-ATPase And ABC ATPase, EC 3.6.3.10, 3.6.3.12
   ATP [cytosol] + H2O [cytosol] + potassium [extracellular space] -> ADP [cytosol] + H+ [extracellular space] + potassium [cytosol] + phosphate [cytosol]
   Genes: g.1738.peg.3055 or g.1738.peg.3021 or g.1738.peg.3038

105. potassium transport via uniport reversible (facilitated diffusion)
   potassium [extracellular space] <-> potassium [cytosol]

106. potassium proton antiporter irreversible
   H+ [extracellular space] + potassium [cytosol] -> H+ [cytosol] + potassium [extracellular space]
   Genes: g.1738.peg.250 or (g.1738.peg.747 or g.1738.peg.682)

107. magnesium transport via ABC system, EC 3.6.3.2
   ATP [cytosol] + H2O [cytosol] + magnesium [extracellular space] -> ADP [cytosol] + H+ [cytosol] + magnesium [cytosol] + phosphate [cytosol]

108. magnesium transport in/out via permease (no H+)
   magnesium [cytosol] <-> magnesium [extracellular space]
   Genes: g.1738.peg.3064